One subsystem of JX_bin_6_pep (JianfengLiu1/Biohydrogen_GEMs_iMeta), a genome-scale metabolic model of an organism or community that the file does not name: 19 reactions and 12 genes.
The model file names no subsystems; reactions are grouped by the subsystem or pathway that their identifiers have in BiGG, VMH, KEGG or MetaCyc, so a group may be only a fragment of its pathway.

reaction | equation | compartment | EC | gene rule | PMID
D-alanine-D-alanine ligase (reversible) | 2 D-Alanine + ATP <=> ADP + D-Alanyl-D-alanine + H+ + Phosphate | cytosol | 6.3.2.4 | JX_bin_6_GM001534 | -
UDP-N-acetylmuramoyl-L-alanyl-D-glutamyl-meso-2,6-diaminopimeloyl-D-alanyl-D-alanine synthetase | D-Alanyl-D-alanine + ATP + UDP-N-acetylmuramoyl-L-alanyl-D-gamma-glutamyl-meso-2,6-diaminopimelate => ADP + H+ + Phosphate + UDP-N-acetylmuramoyl-L-alanyl-D-glutamyl-meso-2,6-diaminopimeloyl-D-alanyl-D-alanine | cytosol | 6.3.2.10 | JX_bin_6_GM001665 | -
Phospho-N-acetylmuramoyl-pentapeptide-transferase (meso-2,6-diaminopimelate) | Undecaprenyl phosphate + UDP-N-acetylmuramoyl-L-alanyl-D-glutamyl-meso-2,6-diaminopimeloyl-D-alanyl-D-alanine => Undecaprenyl-diphospho-N-acetylmuramoyl-L-alanyl-D-glutamyl-meso-2,6-diaminopimeloyl-D-alanyl-D-alanine + UMP | cytosol | 2.7.8.13 | JX_bin_6_GM001666 | -
UDP-N-acetylglucosamine-N-acetylmuramyl-(pentapeptide)pyrophosphoryl-undecaprenol N-acetylglucosamine transferase | UDP-N-acetyl-D-glucosamine + Undecaprenyl-diphospho-N-acetylmuramoyl-L-alanyl-D-glutamyl-meso-2,6-diaminopimeloyl-D-alanyl-D-alanine => H+ + Undecaprenyl-diphospho-N-acetylmuramoyl-(N-acetylglucosamine)-L-ala-D-glu-meso-2,6-diaminopimeloyl-D-ala-D-ala + UDP | cytosol | 2.4.1.227 | JX_bin_6_GM001643 | -
Fatty-acid-CoA thioesterase (hexanoate) | H2O + Hexanoyl-CoA (n-C6:0CoA) => CoA + H+ + Hexanoate (n-C6:0) | cytosol | - | - | -
Fatty-acid-CoA ligase (hexadecenoate transport via vectoral Co-A coupling) | ATP [cytosol] + CoA [cytosol] + H+ [periplasm] + Hexadecenoate (n-C16:1) [periplasm] => AMP [cytosol] + H+ [cytosol] + Hexadecenoyl-CoA (n-C16:1CoA) [cytosol] + Diphosphate [cytosol] | several | - | - | -
Fatty-acid-CoA thioesterase (hexadecenoate) | H2O + Hexadecenoyl-CoA (n-C16:1CoA) => CoA + H+ + Hexadecenoate (n-C16:1) | cytosol | - | - | -
Acyl-[acyl-carrier-protein] synthetase  (n-C16:1) | Acyl carrier protein + ATP + Hexadecenoate (n-C16:1) => AMP + Cis-hexadec-9-enoyl-[acyl-carrier protein] (n-C16:1) + Diphosphate | cytosol | - | - | -
Glucosamine-1-phosphate N-acetyltransferase | Acetyl-CoA + D-Glucosamine 1-phosphate => N-Acetyl-D-glucosamine 1-phosphate + CoA + H+ | cytosol | 2.3.1.157, 2.3.1.4 | JX_bin_6_GM001548 | -
UDP-N-acetylglucosamine diphosphorylase | N-Acetyl-D-glucosamine 1-phosphate + H+ + UTP => Diphosphate + UDP-N-acetyl-D-glucosamine | cytosol | 2.7.7.23 | JX_bin_6_GM001548 | -
UDP-N-acetylglucosamine 1-carboxyvinyltransferase | Phosphoenolpyruvate + UDP-N-acetyl-D-glucosamine => Phosphate + UDP-N-acetyl-3-O-(1-carboxyvinyl)-D-glucosamine | cytosol | 2.5.1.7 | JX_bin_6_GM000821 or JX_bin_6_GM001668 | -
UDP-N-acetylenolpyruvoylglucosamine reductase | H+ + NADPH + UDP-N-acetyl-3-O-(1-carboxyvinyl)-D-glucosamine => NADP+ + UDP-N-acetylmuramate | cytosol | 1.3.1.98 | JX_bin_6_GM001428 | -
UDP-N-acetylmuramoyl-L-alanine synthetase | L-Alanine + ATP + UDP-N-acetylmuramate => ADP + H+ + Phosphate + UDP-N-acetylmuramoyl-L-alanine | cytosol | 6.3.2.8 | JX_bin_6_GM001682 | -
UDP-N-acetylmuramoyl-L-alanyl-D-glutamate synthetase | ATP + D-Glutamate + UDP-N-acetylmuramoyl-L-alanine => ADP + H+ + Phosphate + UDP-N-acetylmuramoyl-L-alanyl-D-glutamate | cytosol | 6.3.2.9 | - | -
UDP-N-acetylmuramoyl-L-alanyl-D-glutamyl-meso-2,6-diaminopimelate synthetase | Meso-2,6-Diaminoheptanedioate + ATP + UDP-N-acetylmuramoyl-L-alanyl-D-glutamate => ADP + H+ + Phosphate + UDP-N-acetylmuramoyl-L-alanyl-D-gamma-glutamyl-meso-2,6-diaminopimelate | cytosol | 6.3.2.13 | JX_bin_6_GM001664 | -
Glutamate racemase | D-Glutamate <=> L-Glutamate | cytosol | 5.1.1.3 | - | -
Phosphoglucosamine mutase | D-Glucosamine 1-phosphate <=> D-Glucosamine 6-phosphate | cytosol | 5.4.2.10 | JX_bin_6_GM001387 | -
Undecaprenyl-diphosphatase | H2O + Undecaprenyl diphosphate => H+ + Phosphate + Undecaprenyl phosphate | cytosol | - | JX_bin_6_GM001617 | -
Undecaprenyl-diphosphatase (periplasm) | H2O + Undecaprenyl diphosphate => H+ + Phosphate + Undecaprenyl phosphate | extracellular space | - | JX_bin_6_GM001617 | -

Subsystem: Cell Envelope Biosynthesis